GCA_013393365.1 (dienerlab/2026_strain_course): glyoxylate assimilation
Organism: an organism or community that the file does not name
5 reactions and 2 genes.

- NADP + CoA + 3-Oxopropanoate <-> H+ + NADPH + Malonyl-CoA in the cytosol. 3-oxopropanoate:NADP+ oxidoreductase (CoA-malonylating) (EC 1.2.1.18), no gene assigned.
- Acetyl-CoA + carboxybiotin -> Malonyl-CoA + BIOT in the cytosol. Acetyl-CoA carbon-dioxide ligase (EC 2.1.3.15), no gene assigned.
- H+ + NADPH + 3-Oxopropanoate -> NADP + Hydracrylic acid in the cytosol. 3-hydroxypropionate:NADP+ oxidoreductase (EC 1.1.1.298), encoded by AP022321_1_71.
- ATP + H2CO3 + Holo-[carboxylase] -> Phosphate + H+ + ADP + Carboxybiotin-carboxyl-carrier protein in the cytosol. biotin-carboxyl-carrier-protein:carbon-dioxide ligase (ADP-forming) (EC 6.3.4.14), encoded by AP022321_1_1062.
- Acetyl-CoA + Carboxybiotin-carboxyl-carrier protein -> Malonyl-CoA + Holo-[carboxylase] in the cytosol. Acetyl-CoA:carbon-dioxide ligase (ADP-forming) (EC 2.1.3.15), no gene assigned.

Genes: AP022321_1_1062, AP022321_1_71